Pathway: Other glycan degradation - Corynebacterium glutamicum AR1
KEGG pathway cgq00511
Organism: Corynebacterium glutamicum AR1 (Prokaryotes > Bacteria > Actinomycetota > Corynebacterium)
Genes are placed on KEGG's reference pathway by orthology. The organism may not use every step.
Only part of this genome's gene assignments is listed here.
Class: Metabolism > Glycan biosynthesis and metabolism

Genes
  CGLAR1_08165: hypothetical protein [K01186; EC 3.2.1.18]
